Methylglyoxal Metabolism in an organism or community that the file does not name
Subsystem of ModelinRefCondition_4abz_c (bgoli/cbmpy-dev), a genome-scale metabolic model of an organism or community that the file does not name. It holds 3 reactions.
The model file names no subsystems; reactions are grouped by the subsystem or pathway that their identifiers have in BiGG, VMH, KEGG or MetaCyc, so a group may be only a fragment of its pathway.

- Dihydroxyacetone phosphate -> Phosphate + Methylglyoxal in the cytosol. methylglyoxal synthase (EC 4.2.3.3), no gene assigned.
- Reduced glutathione + Methylglyoxal <-> (R)-S-Lactoylglutathione in the cytosol. lactoylglutathione lyase (EC 4.4.1.5), no gene assigned.
- H2O + (R)-S-Lactoylglutathione -> H+ + Reduced glutathione + D-Lactate in the cytosol. hydroxyacylglutathione hydrolase (EC 3.1.2.6), no gene assigned.